A KEGG organism pathway
Organism: Bifidobacterium breve 12L (Prokaryotes > Bacteria > Actinomycetota > Bifidobacterium)
Projected from a reference pathway through KEGG orthologs, so not all of it need apply to this organism.

Interactions and regulation (reference wiring, genes placed by orthology)
- ptsP activates B12L_0166 [ptsH] by phosphorylation.
- B12L_0166 [ptsH] activates B12L_1817 [crr], nagE, B12L_1522 [bglF] and the complex of B12L_1835 [ulaA] + B12L_1837 [ulaC] + B12L_1836 [ulaB] by phosphorylation.
- B12L_1817 [crr] is linked to D-Glucose 6-phosphate (relation type not given).
- nagE is linked to N-Acetyl-D-glucosamine 6-phosphate (relation type not given).
- B12L_1817 [crr] is linked to Maltose 6'-phosphate/D-Glucose 6-phosphate (relation type not given).
- B12L_1522 [bglF] is linked to Arbutin 6-phosphate/Salicin 6-phosphate (relation type not given).
- B12L_1817 [crr] is linked to Arbutin 6-phosphate/Salicin 6-phosphate/6-Phospho-beta-D-glucosyl-(1,4)-D-glucose (relation type not given).
- B12L_1817 [crr] is linked to N-Acetylmuramic acid 6-phosphate (relation type not given).
- B12L_1817 [crr] is linked to alpha,alpha'-Trehalose 6-phosphate (relation type not given).
- The complex of B12L_1835 [ulaA] + B12L_1837 [ulaC] + B12L_1836 [ulaB] is linked to L-Ascorbate 6-phosphate (relation type not given).
- B12L_0166 [ptsH] activates B12L_1326 [fruA]/B12L_1327 [fruAb]/B12L_1328 [fruB] by phosphorylation.
- D-Glucose is linked to B12L_1817 [crr] (relation type not given).
- N-Acetyl-D-glucosamine is linked to nagE (relation type not given).
- Maltose/D-Glucose is linked to B12L_1817 [crr] (relation type not given).
- Arbutin/Salicin is linked to B12L_1522 [bglF] (relation type not given).
- Arbutin/Salicin/Cellobiose is linked to B12L_1817 [crr] (relation type not given).
- alpha,alpha-Trehalose is linked to B12L_1817 [crr] (relation type not given).
- N-Acetylmuramate is linked to B12L_1817 [crr] (relation type not given).
- Ascorbate is linked to the complex of B12L_1835 [ulaA] + B12L_1837 [ulaC] + B12L_1836 [ulaB] (relation type not given).

Genes
- ptsP (B12L_0168): Phosphoenolpyruvate-protein phosphotransferase [K08483; EC 2.7.3.9]
- B12L_0166: Phosphocarrier protein HPr [K02784]
- B12L_1817: PTS system, glucose-specific IIABC component [K02777; EC 2.7.1.-]
- nagE (B12L_1818): PTS system, N-acetylglucosamine-specific IIBC component [K02804; EC 2.7.1.193]
- B12L_1684: PTS system, glucose-specific IIABC component [K20108; EC 2.7.1.208]
- B12L_1522: PTS system, fructose/glucose-specific IIABC component [K02757; EC 2.7.1.-]
- B12L_1837: PTS system, IIA component [K02821; EC 2.7.1.194]
- B12L_1836: PTS system, IIB component [K02822; EC 2.7.1.194]
- B12L_1835: PTS system, IIC component [K03475]
- B12L_1326: PTS system, fructose-like enzyme IIC component [K02770; EC 2.7.1.202]
- B12L_1327: PTS system, fructose-like IIB component [K02769; EC 2.7.1.202]
- B12L_1328: PTS system, fructose-like IIA component [K02768; EC 2.7.1.202]

The pathway described above: Phosphotransferase system (PTS) - Bifidobacterium breve 12L
KEGG pathway bbre02060
Class: Environmental Information Processing > Membrane transport

The phosphoenolpyruvate (PEP)-dependent phosphotransferase system (PTS) is a major mechanism used by bacteria for uptake of carbohydrates, particularly hexoses, hexitols, and disaccharides, where the source of energy is from PEP. The PTS consists of two general components, enzyme I (EI) and histidine phosphocarrier protein (HPr), and of membrane-bound sugar specific permeases (enzymes II). Each enzyme II (EII) complex consists of one or two hydrophobic integral membrane domains (domains C and D) and two hydrophilic domains (domains A and B). EII complexes may exist as distinct proteins or as a single multidomain protein. The PTS catalyzes the uptake of carbohydrates and their conversion into their respective phosphoesters during transport. There are four successive phosphoryl transfers in the PTS. Initial autophosphorylation of EI, using PEP as a substrate, is followed by transfer of the phosphoryl group from EI to HPr. EIIA catalyzes the self-phosphoryl transfer from HPr after which the phosphoryl group is transferred to histidine or cysteine residues of EIIB. The sugar is transported through the membrane-bound EIIC and is phosphorylated by the appropriate sugar-specific EIIB.
